One subsystem of AGORA2 Bacteroides pyogenes JCM 10003, a genome-scale metabolic model of Bacteroides pyogenes JCM 10003, version 2.01: 5 reactions and 4 genes.

1. 1,4-beta-D-Glucan glucohydrolase, reversible, EC 3.2.1.21
   cellobiose + H2O ⇌ 2 beta D-glucose  (cytosol)
   Genes: JCM10003_RS00465
   MetaNetX MNXR14507

2. glycogen phosphorylase
   Glycogen + phosphate → D-Glucose 1-phosphate  (cytosol)
   Genes: JCM10003_RS12365
   MetaNetX MNXR93939

3. Alpha-Glucosidase, EC 3.2.1.20
   H2O + Maltose → 2 D-glucose  (cytosol)
   Genes: JCM10003_RS00180
   KEGG R00028; MetaNetX MNXR101350

4. Alpha, Alpha-Trehalase, EC 3.2.1.28
   H2O + Trehalose → 2 D-glucose  (cytosol)
   Genes: JCM10003_RS09245
   KEGG R06103; MetaNetX MNXR95163

5. UDPglucose:D-fructose-6-phosphate 2-alpha-D-glucosyltransferase
   D-Fructose 6-phosphate + UDPglucose ⇌ H+ + Sucrose 6-phosphate + UDP  (cytosol)

Subsystem: Starch and sucrose metabolism